The Consensus Genome-Scale Metabolic Model of Yeast (SystemsBioinformatics/pub-data): Valine, leucine and isoleucine degradation
Organism: Saccharomyces cerevisiae S288C
49 reactions and 19 genes.

- (2S)-2-isopropyl-3-oxosuccinate + H+ → 4-methyl-2-oxopentanoate + CO2 in the cytoplasm. 2-oxo-4-methyl-3-carboxypentanoate decarboxylation (EC 2.6.1.42), encoded by BAT2.
- 2-oxoglutarate + L-leucine ⇌ 4-methyl-2-oxopentanoate + L-glutamate in the cytoplasm. leucine transaminase (EC 2.6.1.42), encoded by BAT2.
- 2-oxoglutarate + L-isoleucine ⇌ (S)-3-methyl-2-oxopentanoate + L-glutamate in the cytoplasm. isoleucine transaminase (EC 2.6.1.42), encoded by BAT2.
- 2-oxoglutarate + L-valine ⇌ 3-methyl-2-oxobutanoate + L-glutamate in the cytoplasm. valine transaminase (EC 2.6.1.42), encoded by BAT2.
- (2S)-2-isopropyl-3-oxosuccinate + H+ → 4-methyl-2-oxopentanoate + CO2 in the mitochondrion. 2-oxo-4-methyl-3-carboxypentanoate decarboxylation (EC 2.6.1.42), encoded by BAT1.
- 2-oxoglutarate + L-leucine ⇌ 4-methyl-2-oxopentanoate + L-glutamate in the mitochondrion. leucine transaminase (EC 2.6.1.42), encoded by BAT1.
- 2-oxoglutarate + L-isoleucine ⇌ (S)-3-methyl-2-oxopentanoate + L-glutamate in the mitochondrion. isoleucine transaminase (EC 2.6.1.42), encoded by BAT1.
- 2-oxoglutarate + L-valine ⇌ 3-methyl-2-oxobutanoate + L-glutamate in the mitochondrion. valine transaminase, mitochondiral (EC 2.6.1.42), encoded by BAT1.
- 2-oxoglutarate + gamma-aminobutyrate → L-glutamate + succinic semialdehyde in the cytoplasm. 4-aminobutyrate transaminase (EC 2.6.1.19), encoded by UGA1.
- 3-oxooctadecanoyl-CoA + CoA → acetyl-CoA + palmitoyl-CoA in the peroxisome. acetyl-CoA C-acyltransferase (palmitoyl-CoA) (EC 2.3.1.16), encoded by POT1.
- 3-oxohexacosanoyl-CoA + CoA → acetyl-CoA + tetracosanoyl-CoA in the peroxisome. acetyl-CoA C-acyltransferase (tetracosanoyl-CoA) (EC 2.3.1.16), encoded by POT1.
- 3-oxopalmitoyl-CoA + CoA → acetyl-CoA + myristoyl-CoA in the peroxisome. acetyl-CoA C-acyltransferase (myristoyl-CoA) (EC 2.3.1.16), encoded by POT1.
- 2 acetyl-CoA ⇌ acetoacetyl-CoA + CoA in the cytoplasm. acetyl-CoA C-acetyltransferase (EC 2.3.1.9), encoded by ERG10.
- acetoacetyl-CoA + acetyl-CoA + H2O → 3-hydroxy-3-methylglutaryl-CoA + CoA + H+ in the cytoplasm. hydroxymethylglutaryl CoA synthase (EC 2.3.3.10), encoded by ERG13. NOTES: alternative MetaNetX ID MNXR100660 (PR #220)
- 3-oxotetradecanoyl-CoA + CoA → acetyl-CoA + lauroyl-CoA in the peroxisome. acetyl-CoA C-acyltransferase (lauroyl-CoA) (EC 2.3.1.16), encoded by POT1.
- 3-oxodecanoyl-CoA + CoA → acetyl-CoA + octanoyl-CoA in the peroxisome. acetyl-CoA C-acyltransferase (octanoyl-CoA) (EC 2.3.1.16), encoded by POT1.
- 3-oxolauroyl-CoA + CoA → acetyl-CoA + decanoyl-CoA in the peroxisome. acetyl-CoA C-acyltransferase (decanoyl-CoA) (EC 2.3.1.16), encoded by POT1.
- acetaldehyde + H2O + NADP(+) → acetate + 2 H+ + NADPH in the cytoplasm. aldehyde dehydrogenase (acetaldehyde, NADP) (EC 1.2.1.4), encoded by ALD6.
- acetaldehyde + H2O + NAD → acetate + 2 H+ + NADH in the mitochondrion. aldehyde dehydrogenase (acetylaldehyde, NAD) (EC 1.2.1.5), encoded by ALD4.
- acetaldehyde + H2O + NADP(+) → acetate + 2 H+ + NADPH in the mitochondrion. aldehyde dehydrogenase (acetylaldehyde, NADP) (EC 1.2.1.5), encoded by ALD5 or ALD4.
- H2O + indol-3-ylacetaldehyde + NAD → 2 H+ + indole-3-acetate + NADH in the mitochondrion. aldehyde dehydrogenase (indole-3-acetaldehyde, NAD) (EC 1.2.1.5), encoded by ALD4.
- H2O + indol-3-ylacetaldehyde + NADP(+) → 2 H+ + indole-3-acetate + NADPH in the cytoplasm. aldehyde dehydrogenase (indole-3-acetaldehyde, NADP) (EC 1.2.1.4), encoded by ALD6.
- H2O + indol-3-ylacetaldehyde + NADP(+) → 2 H+ + indole-3-acetate + NADPH in the mitochondrion. aldehyde dehydrogenase (indole-3-acetaldehyde, NADP) (EC 1.2.1.5), encoded by ALD5 or ALD4.
- 4-aminobutanal + H2O + NAD → gamma-aminobutyrate + 2 H+ + NADH in the mitochondrion. Aminobutyraldehyde dehydrogenase (EC 1.2.1.5), encoded by ALD4.
- L-glycine + NAD + THF → 5,10-methylenetetrahydrofolate + ammonium + CO2 + NADH in the mitochondrion. glycine cleavage system (EC 1.4.4.2, 1.8.1.4, 2.1.2.10), encoded by GCV3 and GCV1 and LPD1 and GCV2.
- CoA + NAD + pyruvate → acetyl-CoA + CO2 + NADH in the mitochondrion. pyruvate dehydrogenase (EC 1.2.4.1, 1.8.1.4, 2.3.1.12), encoded by PDB1 and PDA1 and LPD1 and PDX1 and LAT1.
- 2 acetyl-CoA ⇌ acetoacetyl-CoA + CoA in the mitochondrion. acetyl-CoA C-acetyltransferase (EC 2.3.1.9), encoded by ERG10.
- acetoacetyl-CoA + acetyl-CoA + H2O → 3-hydroxy-3-methylglutaryl-CoA + CoA + H+ in the mitochondrion. hydroxymethylglutaryl CoA synthase (EC 2.3.3.10), encoded by ERG13.
- 5,10-methenyl-THF + H2O → 5-formyltetrahydrofolic acid + H+ in the mitochondrion. tetrahydrofolate aminomethyltransferase (EC 1.4.4.2, 1.8.1.4, 2.1.2.10), encoded by GCV3 and GCV1 and LPD1 and GCV2.
- CoA + acetoacetyl-CoA → 2 acetyl-CoA in the peroxisome. acetyl-CoA C-acyltransferase (acetyl-CoA) (EC 2.3.1.16), encoded by POT1.
- CoA + 3-oxohexanoyl-CoA → acetyl-CoA + butanoyl-CoA in the peroxisome. acetyl-CoA C-acyltransferase (butanoyl-CoA) (EC 2.3.1.16), encoded by POT1.
- CoA + 3-oxooctanoyl-CoA → acetyl-CoA + hexanoyl-CoA in the peroxisome. acetyl-CoA C-acyltransferase (hexanoyl-CoA) (EC 2.3.1.16), encoded by POT1.
- CoA + 3-oxoicosanoyl-CoA → acetyl-CoA + stearoyl-CoA in the peroxisome. acetyl-CoA C-acyltransferase (stearoyl-CoA) (EC 2.3.1.16), encoded by POT1.
- CoA + 3-oxodocosanoyl-CoA → acetyl-CoA + icosanoyl-CoA in the peroxisome. acetyl-CoA C-acyltransferase (icosanoyl-CoA) (EC 2.3.1.16), encoded by POT1.
- CoA + 3-oxotetracosanoyl-CoA → acetyl-CoA + docosanoyl-CoA in the peroxisome. acetyl-CoA C-acyltransferase (docosanoyl-CoA) (EC 2.3.1.16), encoded by POT1.
- CoA + 3-oxo-cis-hexadec-9-enoyl-CoA → acetyl-CoA + cis-tetradec-7-enoyl-CoA in the peroxisome. acetyl-CoA C-acyltransferase (cis-tetradec-7-enoyl-CoA) (EC 2.3.1.16), encoded by POT1.
- CoA + 3-oxo-cis-tetradec-7-enoyl-CoA → acetyl-CoA + cis-dodec-5-enoyl-CoA in the peroxisome. acetyl-CoA C-acyltransferase (cis-dodec-5-enoyl-CoA) (EC 2.3.1.16), encoded by POT1.
- CoA + 3-oxo-cis-dodec-5-enoyl-CoA → acetyl-CoA + cis-dec-3-enoyl-CoA in the peroxisome. acetyl-CoA C-acyltransferase (cis-dec-3-enoyl-CoA) (EC 2.3.1.16), encoded by POT1.
- CoA + 3-oxo-cis-octadec-9-enoyl-CoA → acetyl-CoA + cis-hexadec-7-enoyl-CoA in the peroxisome. acetyl-CoA C-acyltransferase (cis-hexadec-7-enoyl-CoA) (EC 2.3.1.16), encoded by POT1.
- CoA + 3-oxo-cis-hexadec-7-enoyl-CoA → acetyl-CoA + cis-tetradec-5-enoyl-CoA in the peroxisome. acetyl-CoA C-acyltransferase (cis-tetradec-5-enoyl-CoA) (EC 2.3.1.16), encoded by POT1.
- CoA + 3-oxo-cis-tetradec-5-enoyl-CoA → acetyl-CoA + cis-dodec-3-enoyl-CoA in the peroxisome. acetyl-CoA C-acyltransferase (cis-dodec-3-enoyl-CoA) (EC 2.3.1.16), encoded by POT1.
- H+ + L-glycine + lipoamide → CO2 + S(8)-aminomethyldihydrolipoamide in the mitochondrion. glycine-cleavage complex (lipoamide) (EC 1.4.4.2, 1.8.1.4, 2.1.2.10), encoded by GCV3 and GCV1 and LPD1 and GCV2.
- S(8)-aminomethyldihydrolipoamide + THF → 5,10-methylenetetrahydrofolate + ammonium + dihydrolipoamide in the mitochondrion. glycine-cleavage system (lipoamide) (EC 1.4.4.2, 1.8.1.4, 2.1.2.10), encoded by GCV3 and GCV1 and LPD1 and GCV2.
- dihydrolipoamide + NAD → H+ + lipoamide + NADH in the mitochondrion. glycine-cleavage complex (lipoamide) (EC 1.2.4.2, 1.4.4.2, 1.8.1.4, 2.1.2.10, 2.3.1.61), encoded by (GCV3 and GCV1 and LPD1 and GCV2) or (KGD2 and LPD1 and KGD1).
- 2-oxoglutarate + H+ + lipoamide → CO2 + S(8)-succinyldihydrolipoamide in the mitochondrion. oxoglutarate dehydrogenase (lipoamide) (EC 1.2.4.2, 1.8.1.4, 2.3.1.61), encoded by KGD2 and LPD1 and KGD1.
- CoA + S(8)-succinyldihydrolipoamide → dihydrolipoamide + succinyl-CoA in the mitochondrion. oxoglutarate dehydrogenase (dihydrolipoamide S-succinyltransferase) (EC 1.2.4.2, 1.8.1.4, 2.3.1.61), encoded by KGD2 and LPD1 and KGD1.
- L-glycine + lipoylprotein → CO2 + S(8)-aminomethyldihydrolipoylprotein in the mitochondrion. glycine-cleavage complex (lipoylprotein) (EC 1.4.4.2, 1.8.1.4, 2.1.2.10), encoded by GCV3 and GCV1 and LPD1 and GCV2. NOTES: model.S(606,395) curated (PR #222)
- H+ + S(8)-aminomethyldihydrolipoylprotein + THF → 5,10-methylenetetrahydrofolate + ammonium + dihydrolipoylprotein in the mitochondrion. glycine-cleavage complex (lipoylprotein) (EC 1.4.4.2, 1.8.1.4, 2.1.2.10), encoded by GCV3 and GCV1 and LPD1 and GCV2. NOTES: MetaNetX ID curated (PR #220) | KEGG ID curated (PR #220) | model.S(606,396) curated (PR #222)
- dihydrolipoylprotein + NAD → H+ + lipoylprotein + NADH in the mitochondrion. glycine-cleavage complex (lipoylprotein) (EC 1.4.4.2, 1.8.1.4, 2.1.2.10), encoded by GCV3 and GCV1 and LPD1 and GCV2.

Genes: BAT2, BAT1, UGA1, POT1, ERG10, ALD6, ALD4, ALD5, GCV3, GCV1, LPD1, GCV2, KGD2, KGD1, ERG13, PDB1, PDA1, PDX1, LAT1